ModelinRefCondition_pgp184_6_9_12_15_c (bgoli/cbmpy-dev): Fatty acid biosynthesis
Organism: an organism or community that the file does not name
30 reactions.
The model file names no subsystems; reactions are grouped by the subsystem or pathway that their identifiers have in BiGG, VMH, KEGG or MetaCyc, so a group may be only a fragment of its pathway.

- 2 H+ + O2 + Octadecanoyl-ACP (n-C18_0ACP) + 2 Reduced ferredoxin → 2 H2O + cis-octadec-9-enoyl-[acyl-carrier protein] (n-C18_1) + 2 Oxidized ferredoxin in the cytosol. stearoyl-CoA desaturase (delta-9 desaturase), no gene assigned.
- cis-octadec-9-enoyl-[acyl-carrier protein] (n-C18_1) + Glycerol 3-phosphate → acyl carrier protein + 1-octadec-9-enoyl-sn-glycerol 3-phosphate in the cytosol. glycerol-3-phosphate acyltransferase (C18_1), no gene assigned.
- 1-octadec-9-enoyl-sn-glycerol 3-phosphate + cis-octadec-9-enoyl-[acyl-carrier protein] (n-C18_1) → acyl carrier protein + 1,2-dioctadec-9-enoyl-sn-glycerol 3-phosphate in the cytosol. 1-octadec-enoyl-sn-glycerol 3-phosphate O-acyltransferase (n-C18_1), no gene assigned.
- H+ + 1,2-dioctadec-9-enoyl-sn-glycerol 3-phosphate + CTP → Diphosphate + CDP-1,2-dioctadec-9-enoylglycerol in the cytosol. CDP-diacylglycerol synthetase (n-C18_1), no gene assigned.
- CDP-1,2-dioctadec-9-enoylglycerol + Glycerol 3-phosphate → H+ + CMP + Phosphatidylglycerophosphate (dioctadec-9-enoyl, n-C18_1) in the cytosol. Phosphatidylglycerol synthase (n-C18_1), no gene assigned.
- H2O + Phosphatidylglycerophosphate (dioctadec-9-enoyl, n-C18_1) → Phosphate + Phosphatidylglycerol (dioctadec-9-enoyl, n-C18_1) in the cytosol. phosphatidylglycerol phosphate phosphatase (n-C18_1), no gene assigned.
- 2 H+ + O2 + cis-octadec-9-enoyl-[acyl-carrier protein] (n-C18_1) + 2 Reduced ferredoxin → 2 H2O + linoleoyl-ACP (n-C18_2ACP) + 2 Oxidized ferredoxin in the cytosol. stearoyl-CoA desaturase (delta-12 desaturase), no gene assigned.
- 2 H+ + O2 + linoleoyl-ACP (n-C18_2ACP) + 2 Reduced ferredoxin → 2 H2O + G-linolenoilACP + 2 Oxidized ferredoxin in the cytosol. stearoyl-CoA desaturase (delta-6 desaturase), no gene assigned.
- 1-octadec-6-9-12trienoyl-sn-glycerol 3-phosphate + G-linolenoilACP → acyl carrier protein + 1,2-dioctadec-6-9-12-trienoyl-sn-glycerol 3-phosphate in the cytosol. 1-octadec-enoyl-sn-glycerol 3-phosphate O-acyltransferase (n-C18_3), no gene assigned.
- H+ + 1,2-dioctadec-6-9-12-trienoyl-sn-glycerol 3-phosphate + CTP → Diphosphate + CDP-1,2-dioctadec-6-9-12-trienoylglycerol in the cytosol. CDP-diacylglycerol synthetase (n-C18_3), no gene assigned.
- CDP-1,2-dioctadec-6-9-12-trienoylglycerol + Glycerol 3-phosphate → H+ + CMP + Phosphatidylglycerophosphate (dioctadec-6-9-12-trienoyl, n-C18_3) in the cytosol. Phosphatidylglycerol synthase (n-C18_3), no gene assigned.
- H2O + Phosphatidylglycerophosphate (dioctadec-6-9-12-trienoyl, n-C18_3) → Phosphate + Phosphatidylglycerol (dioctadec-6-9-12-trienoyl, n-C18_3) in the cytosol. phosphatidylglycerol phosphate phosphatase (n-C18_3), no gene assigned.
- G-linolenoilACP + Glycerol 3-phosphate → acyl carrier protein + 1-octadec-6-9-12trienoyl-sn-glycerol 3-phosphate in the cytosol. glycerol-3-phosphate acyltransferase (C18_4), no gene assigned.
- 1-octadec-9-12-dienoyl-sn-glycerol 3-phosphate + linoleoyl-ACP (n-C18_2ACP) → acyl carrier protein + 1,2-dioctadec-9-12-dienoyl-sn-glycerol 3-phosphate in the cytosol. 1-octadec-enoyl-sn-glycerol 3-phosphate O-acyltransferase (n-C18_2), no gene assigned.
- H+ + 1,2-dioctadec-9-12-dienoyl-sn-glycerol 3-phosphate + CTP → Diphosphate + CDP-1,2-dioctadec-9-12-dienoylglycerol in the cytosol. CDP-diacylglycerol synthetase (n-C18_2), no gene assigned.
- CDP-1,2-dioctadec-9-12-dienoylglycerol + Glycerol 3-phosphate → H+ + CMP + Phosphatidylglycerophosphate (dioctadec-9-12-dienoyl, n-C18_2) in the cytosol. Phosphatidylglycerol synthase (n-C18_2), no gene assigned.
- H2O + Phosphatidylglycerophosphate (dioctadec-9-12-dienoyl, n-C18_2) → Phosphate + Phosphatidylglycerol (dioctadec-9-12-dienoyl, n-C18_2) in the cytosol. phosphatidylglycerol phosphate phosphatase (n-C18_2), no gene assigned.
- 2 H+ + O2 + linoleoyl-ACP (n-C18_2ACP) + 2 Reduced ferredoxin → 2 H2O + 2 Oxidized ferredoxin + A-lineloyl-ACP (n-C18_3ACP) in the cytosol. stearoyl-CoA desaturase (delta-15 desaturase), no gene assigned.
- A-lineloyl-ACP (n-C18_3ACP) + Glycerol 3-phosphate → acyl carrier protein + 1-octadec-9-12-15-trienoyl-sn-glycerol 3-phosphate in the cytosol. glycerol-3-phosphate acyltransferase (C18_3), no gene assigned.
- A-lineloyl-ACP (n-C18_3ACP) + 1-octadec-9-12-15-trienoyl-sn-glycerol 3-phosphate → acyl carrier protein + 1,2-dioctadec-9-12-15-trienoyl-sn-glycerol 3-phosphate in the cytosol. 1-octadec-enoyl-sn-glycerol 3-phosphate O-acyltransferase (n-C18_3), no gene assigned.
- H+ + 1,2-dioctadec-9-12-15-trienoyl-sn-glycerol 3-phosphate + CTP → Diphosphate + CDP-1,2-dioctadec-9-12-15-trienoylglycerol in the cytosol. CDP-diacylglycerol synthetase (n-C18_3), no gene assigned.
- CDP-1,2-dioctadec-9-12-15-trienoylglycerol + Glycerol 3-phosphate → H+ + CMP + Phosphatidylglycerophosphate (dioctadec-9-12-15-trienoyl, n-C18_3) in the cytosol. Phosphatidylglycerol synthase (n-C18_3), no gene assigned.
- H2O + Phosphatidylglycerophosphate (dioctadec-9-12-15-trienoyl, n-C18_3) → Phosphate + Phosphatidylglycerol (dioctadec-9-12-15-trienoyl, n-C18_3) in the cytosol. phosphatidylglycerol phosphate phosphatase (n-C18_3), no gene assigned.
- 2 H+ + O2 + 2 Reduced ferredoxin + A-lineloyl-ACP (n-C18_3ACP) → 2 H2O + OctadecatetraenoilACP + 2 Oxidized ferredoxin in the cytosol. stearoyl-CoA desaturase (delta-6 desaturase), no gene assigned.
- OctadecatetraenoilACP + Glycerol 3-phosphate → acyl carrier protein + 1-octadec-6-9-12-15-tetraenoyl-sn-glycerol 3-phosphate in the cytosol. glycerol-3-phosphate acyltransferase (C18_3), no gene assigned.
- 1-octadec-6-9-12-15-tetraenoyl-sn-glycerol 3-phosphate + OctadecatetraenoilACP → acyl carrier protein + 1,2-dioctadec-6-9-12-15-tetraenoyl-sn-glycerol 3-phosphate in the cytosol. 1-octadec-enoyl-sn-glycerol 3-phosphate O-acyltransferase (n-C18_4), no gene assigned.
- H+ + 1,2-dioctadec-6-9-12-15-tetraenoyl-sn-glycerol 3-phosphate + CTP → Diphosphate + CDP-1,2-dioctadec-6-9-12-15-tetraenoylglycerol in the cytosol. CDP-diacylglycerol synthetase (n-C18_4), no gene assigned.
- CDP-1,2-dioctadec-6-9-12-15-tetraenoylglycerol + Glycerol 3-phosphate → H+ + CMP + Phosphatidylglycerophosphate (dioctadec-6-9-12-15-tetraenoyl, n-C18_4) in the cytosol. Phosphatidylglycerol synthase (n-C18_4), no gene assigned.
- H2O + Phosphatidylglycerophosphate (dioctadec-6-9-12-15-tetraenoyl, n-C18_4) → Phosphate + Phosphatidylglycerol (dioctadec-6-9-12-15-tetraenoyl, n-C18_4) in the cytosol. phosphatidylglycerol phosphate phosphatase (n-C18_4), no gene assigned.
- linoleoyl-ACP (n-C18_2ACP) + Glycerol 3-phosphate → acyl carrier protein + 1-octadec-9-12-dienoyl-sn-glycerol 3-phosphate in the cytosol. glycerol-3-phosphate acyltransferase (C18_2), no gene assigned.